Retinol metabolism in an organism or community that the file does not name
Subsystem of Mycobacterium_SEED_model (GalanVE/MeIA_2025_Bioinformatica), a genome-scale metabolic model of an organism or community that the file does not name. It holds 4 reactions and 8 genes.
The model file names no subsystems; reactions are grouped by the subsystem or pathway that their identifiers have in BiGG, VMH, KEGG or MetaCyc, so a group may be only a fragment of its pathway.

1. Palmitoyl-CoA:retinol O-acyltransferase, EC 2.3.1.76
   Palmitoyl-CoA + Retinol <-> CoA + Retinol palmitate  (cytosol_0)
   Genes: fig|6666666.1447716.peg.4298

2. Acyl-CoA:retinol O-acyltransferase, EC 2.3.1.76
   Retinol + Acyl-CoA <-> CoA + H+ + Retinyl ester  (cytosol_0)
   Genes: fig|6666666.1447716.peg.4298

3. Retinol:NAD+ oxidoreductase, EC 1.1.1.1, 1.1.1.105
   NAD + Retinol <-> NADH + H+ + Retinal  (cytosol_0)
   Genes: fig|6666666.1447716.peg.997 or fig|6666666.1447716.peg.4463 or fig|6666666.1447716.peg.4446 or fig|6666666.1447716.peg.4633 or fig|6666666.1447716.peg.2121 or fig|6666666.1447716.peg.3459 or fig|6666666.1447716.peg.2078

4. Palmitoyl-CoA:retinol O-acyltransferase, EC 2.3.1.76
   Palmitoyl-CoA + 11-cis-Retinol <-> CoA + 11-cis-Retinyl palmitate  (cytosol_0)
   Genes: fig|6666666.1447716.peg.4298

Genes: fig|6666666.1447716.peg.4298, fig|6666666.1447716.peg.997, fig|6666666.1447716.peg.4463, fig|6666666.1447716.peg.4446, fig|6666666.1447716.peg.4633, fig|6666666.1447716.peg.2121, fig|6666666.1447716.peg.3459, fig|6666666.1447716.peg.2078